One subsystem of Path2Models BMID000000141558, a genome-scale metabolic model of Neisseria lactamica (strain 020-06): 12 reactions and 13 genes.
The model assigns no subsystems; reactions are grouped by the KEGG pathway of their KEGG reaction, so a group may be only a fragment of its pathway. Arrows are two-way because the pipeline did not curate directions.

1. dethiobiotin:sulfur sulfurtransferase, EC 2.8.1.6
   2 H(+) + dethiobiotin(1-) + 2 S-adenosyl-L-methionine + 2 e(-) + a sulfur acceptor ⇌ biotin + 2 5'-deoxyadenosine + 2 L-methionine zwitterion  (intracellular)
   Genes: NLA_9830

2. 7,8-Diaminononanoate:carbon-dioxide cyclo-ligase, EC 6.3.3.3
   3 H(+) + dethiobiotin(1-) + ADP + phosphate ⇌ 7,8-diaminononanoate cation + CO(2) + ATP  (intracellular)
   Genes: NLA_15010 or MetaCyc_GJ91_1531_MONOMER

3. glutaryl-[acp]-methyl-ester:malonyl-[acyl-carrier protein] C-acyltransferase (decarboxylating), EC 2.3.1.179, 2.3.1.41
   CO(2) + holo-[acyl-carrier protein] + 3-Ketopimeloyl-[acp] methyl ester ⇌ carboxyacetyl-[acyl-carrier protein] + Glutaryl-[acp] methyl ester  (intracellular)
   Genes: NLA_5690 or NLA_1840 or NLA_5780

4. glutaryl-[acp]-methyl-ester:NADP+ oxidoreductase, EC 1.3.1.10
   H(+) + NADPH + Enoylglutaryl-[acp] methyl ester ⇌ NADP(+) + Glutaryl-[acp] methyl ester  (intracellular)
   Genes: NLA_3930

5. 3-hydroxyglutaryl-[acp]-methyl-ester:NADP+ oxidoreductase, EC 1.1.1.100
   H(+) + NADPH + 3-Ketoglutaryl-[acp] methyl ester ⇌ NADP(+) + 3-Hydroxyglutaryl-[acp] methyl ester  (intracellular)
   Genes: NLA_18670 or NLA_5790

6. 3-hydroxyglutaryl-[acp]-methyl-ester hydro-lyase, EC 4.2.1.59
   H2O + Enoylglutaryl-[acp] methyl ester ⇌ 3-Hydroxyglutaryl-[acp] methyl ester  (intracellular)
   Genes: NLA_1270

7. 3-hydroxypimeloyl-[acp]-methyl-ester:NADP+ oxidoreductase, EC 1.1.1.100
   H(+) + NADPH + 3-Ketopimeloyl-[acp] methyl ester ⇌ NADP(+) + 3-Hydroxypimeloyl-[acp] methyl ester  (intracellular)
   Genes: NLA_18670 or NLA_5790

8. 3-hydroxypimeloyl-[acp]-methyl-ester hydro-lyase, EC 4.2.1.59
   H2O + Enoylpimeloyl-[acp] methyl ester ⇌ 3-Hydroxypimeloyl-[acp] methyl ester  (intracellular)
   Genes: NLA_1270

9. pimelyl-[acyl-carrier protein]-methyl-ester:NADP+ oxidoreductase, EC 1.3.1.10
   H(+) + NADPH + Enoylpimeloyl-[acp] methyl ester ⇌ Pimelyl-[acyl-carrier protein] methyl ester + NADP(+)  (intracellular)
   Genes: NLA_3930

10. pimelyl-[acyl-carrier protein] methyl ester hydrolase, EC 3.1.1.85
   Pimelyl-[acyl-carrier protein] + methanol ⇌ Pimelyl-[acyl-carrier protein] methyl ester + H2O  (intracellular)
   Genes: NLA_19940

11. malonyl-[acyl-carrier protein]-methyl-ester:malonyl-[acyl-carrier protein] C-acyltransferase, EC 2.3.1.179, 2.3.1.41
   CO(2) + holo-[acyl-carrier protein] + 3-Ketoglutaryl-[acp] methyl ester ⇌ carboxyacetyl-[acyl-carrier protein] + Malonyl-[acp] methyl ester  (intracellular)
   Genes: NLA_5690 or NLA_1840 or NLA_5780

12. S-Adenosyl-L-methionine:8-amino-7-oxononanoate aminotransferase, EC 2.6.1.62
   8-amino-7-oxononanoic acid zwitterion + S-adenosyl-L-methionine ⇌ 7,8-diaminononanoate cation + S-adenosyl-4-methylthio-2-oxobutanoate  (intracellular)
   Genes: NLA_15020 or MetaCyc_GJ91_1532_MONOMER

Subsystem: Biotin metabolism